AGORA2 Staphylococcus aureus A8115: Beta-alanine metabolism
Organism: Staphylococcus aureus A8115
4 reactions and 3 genes.

1. Aminobutyraldehyde Dehydrogenase (ABUTD), EC 1.2.1.-, 1.2.1.19, 1.2.1.3
   4-Aminobutanal + H2O + NAD+ -> 4-Aminobutanoate + 2 H+ + NADH  (cytosol)
   Genes: SAJG_RS04850 or SAJG_RS10795
   Rhea 19108; KEGG R02549; MetaNetX MNXR95191

2. 4-Aminobutyraldehyde:nad[c]+ oxidoreductase (ABUTR), EC 1.2.1.3
   4-Aminobutanal + H2O + NADP+ <-> 4-Aminobutanoate + 2 H+ + NADPH  (cytosol)
   Genes: SAJG_RS04850 or SAJG_RS10795
   MetaNetX MNXR14923

3. Aspartate 1-Decarboxylase (ASP1DC), EC 4.1.1.11, 4.1.1.15
   L-aspartate + H+ -> beta-alanine + CO2  (cytosol)
   Genes: 553573.3.990.peg
   Rhea 19500; KEGG R00489; MetaNetX MNXR96077

4. Beta-Aminopropion Aldehyde:NAD+ Oxidoreductase (BAMPPALDOX)
   beta-Aminopropion aldehyde + H2O + NAD+ -> beta-alanine + 2 H+ + NADH  (cytosol)
   Genes: SAJG_RS10795 or SAJG_RS04850
   MetaNetX MNXR95891

Genes: SAJG_RS04850, SAJG_RS10795, 553573.3.990.peg